Murein Recycling in an organism or community that the file does not name
Subsystem of SRR9274917.asm1 (Gibbons-Lab/2021_microbiome_course_data), a genome-scale metabolic model of an organism or community that the file does not name. It holds 22 reactions and 10 genes.
The model file names no subsystems; reactions are grouped by the subsystem or pathway that their identifiers have in BiGG, VMH, KEGG or MetaCyc, so a group may be only a fragment of its pathway.

reaction | equation | compartment | EC | gene rule | PMID
D-alanine-D-alanine dipeptidase | D-Alanyl-D-alanine + H2O → 2 D-Alanine | cytosol | 3.4.13.22 | k141_95_71 | -
L-alanyl-gamma-L-glutamate peptidase | L-alanine-L-glutamate + H2O → L-Alanine + L-Glutamate | cytosol | 3.4.13.18 | - | -
Murein D,D-endopeptidase (murein3px4p) (periplasm) | H2O + Two disacharide linked murein units, tripeptide crosslinked tetrapeptide (A2pm->D-ala) (middle of chain) → Two linked disacharide tetrapeptide and tripeptide murein units (uncrosslinked, middle of chain) | periplasm | - | - | -
Murein lytic transglycosylase (murein4p3p) (periplasm) | Two linked disacharide tetrapeptide and tripeptide murein units (uncrosslinked, middle of chain) → N-Acetyl-D-glucosamine(anhydrous)N-Acetylmuramyl-tripeptide + N-Acetyl-D-glucosamine(anhydrous)N-Acetylmuramyl-tetrapeptide | periplasm | - | - | -
N-Acetyl-D-glucosamine(anhydrous)N-Acetylmuramyl-tripeptide amidase (periplasm) | N-Acetyl-D-glucosamine(anhydrous)N-Acetylmuramyl-tripeptide + H2O → L-alanine-D-glutamate-meso-2,6-diaminoheptanedioate + N-Acetyl-D-glucosamine(anhydrous)N-Acetylmuramic acid | periplasm | - | - | -
Tripeptide (LalaDgluMdap) transport via ABC system (periplasm) | L-alanine-D-glutamate-meso-2,6-diaminoheptanedioate [periplasm] + ATP [cytosol] + H2O [cytosol] → L-alanine-D-glutamate-meso-2,6-diaminoheptanedioate [cytosol] + ADP [cytosol] + H+ [cytosol] + Phosphate [cytosol] | several | - | k141_58_69 or (k141_115_115 and k141_115_116 and k141_115_119) or (k141_115_116 and k141_115_119 and k141_49_5) or (k141_115_116 and k141_115_119 and k141_58_69) or (k141_115_116 and k141_49_5 and k141_58_29) or (k141_115_116 and k141_115_119 and k141_49_5 and k141_58_69) or (k141_49_5 and k141_58_29 and k141_58_31 and k141_58_69) | -
UDP-N-acetylmuramate:L-alanyl-gamma-D-glutamyl-meso-diaminopimelate ligase | L-alanine-D-glutamate-meso-2,6-diaminoheptanedioate + ATP + UDP-N-acetylmuramate → ADP + H+ + Phosphate + UDP-N-acetylmuramoyl-L-alanyl-D-gamma-glutamyl-meso-2,6-diaminopimelate | cytosol | - | k141_4_7 | -
GlcNAc-anhMurNAc transport in via proton symport (periplasm) | N-Acetyl-D-glucosamine(anhydrous)N-Acetylmuramic acid [periplasm] + H+ [periplasm] → N-Acetyl-D-glucosamine(anhydrous)N-Acetylmuramic acid [cytosol] + H+ [cytosol] | several | - | - | -
N-Acetyl-D-glucosamine(anhydrous)N-Acetylmuramyl beta -1,4-N-acetylglucosaminidase | N-Acetyl-D-glucosamine(anhydrous)N-Acetylmuramic acid + H2O → N-Acetyl-D-glucosamine + 1,6-anhydrous-N-Acetylmuramate | cytosol | - | k141_56_5 | -
N-acetylglucosamine kinase | N-Acetyl-D-glucosamine + ATP → N-Acetyl-D-glucosamine 6-phosphate + ADP + H+ | cytosol | 2.7.1.59 | - | -
1,6-anhydrous-N-Acetylmuramate kinase | 1,6-anhydrous-N-Acetylmuramate + ATP + H2O → N-acetylmuramate 6-phosphate + ADP + H+ | cytosol | - | - | -
GlcNAc-anhMurNAc tripeptide transport in via proton symport (periplasm) | N-Acetyl-D-glucosamine(anhydrous)N-Acetylmuramyl-tripeptide [periplasm] + H+ [periplasm] → N-Acetyl-D-glucosamine(anhydrous)N-Acetylmuramyl-tripeptide [cytosol] + H+ [cytosol] | several | - | - | -
N-Acetyl-D-glucosamine(anhydrous)N-Acetylmuramyl-tripeptide beta -1,4-N-acetylglucosaminidase | N-Acetyl-D-glucosamine(anhydrous)N-Acetylmuramyl-tripeptide + H2O → N-Acetyl-D-glucosamine + 1,6-anhydrous-N-Acetylmuramyl-tripeptide | cytosol | - | k141_56_5 | -
Anhydrous-N-Acetylmuramyl-tripeptide amidase | 1,6-anhydrous-N-Acetylmuramyl-tripeptide + H2O → L-alanine-D-glutamate-meso-2,6-diaminoheptanedioate + 1,6-anhydrous-N-Acetylmuramate | cytosol | - | - | -
N-Acetyl-D-glucosamine(anhydrous)N-Acetylmuramyl-tetrapeptide amidase (periplasm) | N-Acetyl-D-glucosamine(anhydrous)N-Acetylmuramyl-tetrapeptide + H2O → L-alanine-D-glutamate-meso-2,6-diaminoheptanedioate-D-alanine + N-Acetyl-D-glucosamine(anhydrous)N-Acetylmuramic acid | periplasm | - | - | -
Tetrapeptide (LalaDgluMdapDala) transport via ABC system (periplasm) | L-alanine-D-glutamate-meso-2,6-diaminoheptanedioate-D-alanine [periplasm] + ATP [cytosol] + H2O [cytosol] → L-alanine-D-glutamate-meso-2,6-diaminoheptanedioate-D-alanine [cytosol] + ADP [cytosol] + H+ [cytosol] + Phosphate [cytosol] | several | - | k141_58_69 or (k141_115_116 and k141_58_29) or (k141_115_115 and k141_115_116 and k141_115_119) or (k141_115_115 and k141_115_116 and k141_115_119 and k141_58_69) or (k141_115_115 and k141_58_29 and k141_58_31 and k141_58_69) | -
UDP-N-acetylmuramate:L-alanyl-gamma-D-glutamyl-meso-diaminopimelate-D-alanine ligase | L-alanine-D-glutamate-meso-2,6-diaminoheptanedioate-D-alanine + ATP + UDP-N-acetylmuramate → ADP + H+ + Phosphate + UDP-N-acetylmuramoyl-L-alanyl-D-gamma-glutamyl-meso-2,6-diaminopimelate-D-alanine | cytosol | - | k141_4_7 | -
UDP-N-acetylmuramoyl-L-alanyl-D-gamma-glutamyl-meso-2,6-diaminopimelate-D-alanine L,D-carboxypeptidase | H2O + UDP-N-acetylmuramoyl-L-alanyl-D-gamma-glutamyl-meso-2,6-diaminopimelate-D-alanine → D-Alanine + UDP-N-acetylmuramoyl-L-alanyl-D-gamma-glutamyl-meso-2,6-diaminopimelate | cytosol | - | - | -
GlcNAc-anhMurNAc tetrapeptide transport in via proton symport (periplasm) | N-Acetyl-D-glucosamine(anhydrous)N-Acetylmuramyl-tetrapeptide [periplasm] + H+ [periplasm] → N-Acetyl-D-glucosamine(anhydrous)N-Acetylmuramyl-tetrapeptide [cytosol] + H+ [cytosol] | several | - | - | -
N-Acetyl-D-glucosamine(anhydrous)N-Acetylmuramyl-tetrapeptide beta -1,4-N-acetylglucosaminidase | N-Acetyl-D-glucosamine(anhydrous)N-Acetylmuramyl-tetrapeptide + H2O → N-Acetyl-D-glucosamine + 1,6-anhydrous-N-Acetylmuramyl-tetrapeptide | cytosol | - | k141_56_5 | -
Anhydrous-N-Acetylmuramyl-tetrapeptide amidase | 1,6-anhydrous-N-Acetylmuramyl-tetrapeptide + H2O → L-alanine-D-glutamate-meso-2,6-diaminoheptanedioate-D-alanine + 1,6-anhydrous-N-Acetylmuramate | cytosol | - | - | -
Murein L,D-endopeptidase (murein5px3p) (periplasm) | H2O + Two disacharide linked murein units, pentapeptide corsslinked tripeptide (A2pm->A2pm) (middle of chain) → Two linked disacharide pentapeptide and tripeptide murein units (uncrosslinked, middle of chain) | periplasm | - | - | -